A KEGG organism pathway
Organism: Escherichia coli O18:K1 PMV-1 (ExPEC) (Prokaryotes > Bacteria > Enterobacteria > Escherichia)
Genes are placed on KEGG's reference pathway by orthology. The organism may not use every step.

## Reactions
Chorismate <=> Isochorismate (R01717, EC 5.4.4.2). Catalysed by isochorismate synthase: entC (ECOPMV1_00611); menaquinone-specific isochorismate synthase: menF (ECOPMV1_02427).
Isochorismate => (2S,3S)-2,3-Dihydro-2,3-dihydroxybenzoate. Isochorismate + H2O <=> (2S,3S)-2,3-Dihydro-2,3-dihydroxybenzoate + Pyruvate (R03037, EC 3.3.2.1). Catalysed by bifunctional isochorismate lyase / aryl carrier protein: entB (ECOPMV1_00613).
(2S,3S)-2,3-Dihydro-2,3-dihydroxybenzoate => 2,3-Dihydroxybenzoate. (2S,3S)-2,3-Dihydro-2,3-dihydroxybenzoate + NAD+ <=> 2,3-Dihydroxybenzoate + NADH + H+ (R01505, EC 1.3.1.28). Catalysed by 2,3-dihydro-2,3-dihydroxybenzoate dehydrogenase: entA (ECOPMV1_00614).
2,3-Dihydroxybenzoate => Enterochelin. 6 ATP + 3 2,3-Dihydroxybenzoate + 3 L-Serine <=> Enterochelin + 6 AMP + 6 Diphosphate (R07644, EC 6.3.2.14). Catalysed by bifunctional isochorismate lyase / aryl carrier protein: entB; enterobactin synthetase component D / holo-[acyl-carrier protein] synthase: ECOPMV1_00600; 2,3-dihydroxybenzoate---[aryl-carrier protein] ligase: dhbE_1 (ECOPMV1_00612); L-serine---[L-seryl-carrier protein] ligase: entF (ECOPMV1_00604).
Isochorismate => Salicylate. Isochorismate <=> Salicylate + Pyruvate (R06602, EC 4.2.99.21). Catalysed by salicylate synthetase: mbtI (ECOPMV1_02066).

## Other genes on the map
entH (ECOPMV1_00615): Proofreading thioesterase EntH [K24147]
dhbE_2 (ECOPMV1_02075): 2,3-dihydroxybenzoate-AMP ligase [K04783; EC 6.3.2.-]
mbtB_1 (ECOPMV1_02071): Phenyloxazoline synthase MbtB [K04784]
ECOPMV1_02073: Oxidoreductase (NAD-binding), involved in siderophore biosynthesis [K04785]
ppsE_1 (ECOPMV1_02072): Beta-ketoacyl-acyl-carrier-protein synthase I [K04786]

Name of this pathway: Biosynthesis of siderophore group nonribosomal peptides - Escherichia coli O18:K1 PMV-1 (ExPEC)
KEGG pathway ecoi01053
Class: Metabolism > Metabolism of terpenoids and polyketides
